AGORA2 Acinetobacter baumannii AB 2007 16 25 01 7: CoA synthesis
Organism: Acinetobacter baumannii AB 2007 16 25 01 7
11 reactions and 8 genes.

1. acyl-carrier protein synthase, EC 2.7.8.7
   apoprotein + CoA → acyl carrier protein + H+ + adenosine 3,5-bismonophosphate(4-)  (cytosol)
   MetaNetX MNXR81542

2. 3-methyl-2-oxobutanoate hydroxymethyltransferase, EC 2.1.2.11
   3-methyl-2-oxobutanoate + H2O + 5,10-Methylenetetrahydrofolate → 2-Dehydropantoate + 5,6,7,8-Tetrahydrofolate  (cytosol)
   Genes: 1221253.3.1030.peg
   MetaNetX MNXR3626

3. 2 dehydropantoate 2 reductase, EC 1.1.1.169
   2-Dehydropantoate + H+ + NADPH ⇌ NADP+ + (R)-Pantoate  (cytosol)
   Genes: B749_RS0105565
   MetaNetX MNXR1788

4. pantothenate synthase, EC 6.3.2.1
   beta-alanine + ATP + (R)-Pantoate → AMP + H+ + (R)-Pantothenate + Diphosphate  (cytosol)
   Genes: 1221253.3.1031.peg
   MetaNetX MNXR4088

5. Pantothenate Kinase, EC 2.7.1.33
   ATP + (R)-Pantothenate → D-4-Phosphopantothenate + ADP + H+  (cytosol)
   Genes: 1221253.3.1389_9.peg
   Rhea 16376; KEGG R03018; MetaNetX MNXR103050

6. Phosphopantothenate-Cysteine Ligase, EC 6.3.2.-, 6.3.2.5
   D-4-Phosphopantothenate + ATP + L-cysteine → N-((R)-4-Phosphopantothenoyl)-L-cysteine + AMP + H+ + Diphosphate  (cytosol)
   Genes: B749_RS0113040
   Rhea 25159; KEGG R04230; MetaNetX MNXR103120

7. Phosphopantothenoylcysteine Decarboxylase, EC 4.1.1.36
   N-((R)-4-Phosphopantothenoyl)-L-cysteine + H+ → CO2 + Pantetheine 4-phosphate  (cytosol)
   Genes: 1221253.3.2546.peg
   Rhea 16796; KEGG R03269; MetaNetX MNXR103098

8. Phosphopantetheine Adenylyltransferase (Ec 2.7.7.3)
   ATP + H+ + Pantetheine 4-phosphate → Dephospho-CoA + Diphosphate  (cytosol)
   Genes: 1221253.3.1343_15.peg
   MetaNetX MNXR4514

9. Dephospho Coenzyme A Kinase, EC 2.7.1.24
   ATP + Dephospho-CoA → ADP + CoA + H+  (cytosol)
   Genes: 1221253.3.1276_12.peg
   Rhea 18248; KEGG R00130; MetaNetX MNXR97762

10. ATP:Pantothenate 4-Phosphotransferase, EC 2.7.1.33
   ATP + pantetheine ⇌ ADP + H+ + Pantetheine 4-phosphate  (cytosol)
   Genes: 1221253.3.1389_9.peg
   MetaNetX MNXR5843

11. (R)-4-Phosphopantothenate:L-Cysteine Ligase Ec:6.3.2.5
   D-4-Phosphopantothenate + CTP + L-cysteine → N-((R)-4-Phosphopantothenoyl)-L-cysteine + CMP + H+ + Diphosphate  (cytosol)
   Genes: 1221253.3.2546.peg
   MetaNetX MNXR4400